Drug metabolism in Streptococcus agalactiae MRI Z1 218
Subsystem of AGORA2 Streptococcus agalactiae MRI Z1 218, a genome-scale metabolic model of Streptococcus agalactiae MRI Z1 218, version 2.01. It holds 174 reactions and 4 genes.

1. 1-hydroxy S-ibuprofen beta-glucuronidase
   1-hydroxy S-ibuprofen-glucuronide + H2O → 1-hydroxy S-ibuprofen + D-glucuronate + H+  (cytosol)
   Genes: 1154881.3.1704_56.peg

2. 1-OH-midazolam-glucuronide beta-glucuronidase
   1-OH-midazolam-glucuronide + H2O → 1-OH-midazolam + D-glucuronate  (cytosol)
   Genes: 1154881.3.1704_56.peg

3. 2-hydroxy-atorvastatin-acyl-glucuronide beta-glucuronidase
   2-hydroxy-atorvastatin-acyl-glucuronide + H2O → 2-hydroxy-atorvastatin-acid / ortho-hydroxy-atorvastatin acid + D-glucuronate + H+  (cytosol)
   Genes: 1154881.3.1704_56.peg

4. 2-hydroxy-atorvastatin-lactone-glucuronide beta-glucuronidase
   2-hydroxy-atorvastatin-lactone-glucuronide + H2O → 2-hydroxy-atorvastatin-lactone / ortho-hydroxy-atorvastatin lactone + D-glucuronate  (cytosol)
   Genes: 1154881.3.1704_56.peg

5. 2-hydroxy-S-ibuprofen beta-glucuronidase
   2-hydroxy S-ibuprofen-glucuronide + H2O → 2-hydroxy-S-ibuprofen + D-glucuronate + H+  (cytosol)
   Genes: 1154881.3.1704_56.peg

6. 2-Hydroxy Carbamazepine Glucuronide beta-glucuronidase
   2-Hydroxy Carbamazepine Glucuronide + H2O → 2-Hydroxycarbamazepine + D-glucuronate  (cytosol)
   Genes: 1154881.3.1704_56.peg

7. 2-Hydroxymetronidazole Glucuronide beta-glucuronidase
   2-Hydroxymetronidazole Glucuronide + H2O → 2-Hydroxymetronidazole + D-glucuronate  (cytosol)
   Genes: 1154881.3.1704_56.peg

8. 3-hydroxy S-ibuprofen beta-glucuronidase
   3-hydroxy S-ibuprofen-glucuronide + H2O → 3-hydroxy S-ibuprofen + D-glucuronate + H+  (cytosol)
   Genes: 1154881.3.1704_56.peg

9. 3-Hydroxy Carbamazepine Glucuronide beta-glucuronidase
   3-Hydroxy Carbamazepine Glucuronide + H2O → 3-Hydroxycarbamazepine + D-glucuronate  (cytosol)
   Genes: 1154881.3.1704_56.peg

10. 3-Hydroxydesloratadine Glucuronide beta-glucuronidase
   3-Hydroxydesloratadine Glucuronide + H2O → 3-Hydroxydesloratadine + D-glucuronate  (cytosol)
   Genes: 1154881.3.1704_56.peg

11. 3-Hydroxy N-Desethylamiodarone Glucuronide (3-Hydroxy_MDEA_Glc) (M15) beta-glucuronidase
   3-Hydroxy N-Desethylamiodarone Glucuronide (3-Hydroxy_MDEA_Glc) (M15) + H2O → 3-Hydroxy N-Desethylamiodarone (3-Hydroxy_MDEA) (M8) + D-glucuronate  (cytosol)
   Genes: 1154881.3.1704_56.peg

12. 3-Hydroxymorphinan O-Glucuronide beta-glucuronidase
   3-Hydroxymorphinan O-Glucuronide + H2O → 3-Hydroxymorphinan + D-glucuronate  (cytosol)
   Genes: 1154881.3.1704_56.peg

13. 4-Dehydroxytempol 1-O-Glucuronide beta-glucuronidase
   4-Dehydroxytempol 1-O-Glucuronide + H2O → 4-Dehydroxytempol + D-glucuronate + H+  (cytosol)
   Genes: 1154881.3.1704_56.peg

14. 4-OH-midazolam-glucuronide beta-glucuronidase
   4-OH-midazolam-glucuronide + H2O → 4-OH-midazolam + D-glucuronate  (cytosol)
   Genes: 1154881.3.1704_56.peg

15. 4-Hydroxydiclofenac Glucuronide beta-glucuronidase
   4-Hydroxydiclofenac Glucuronide + H2O → 4-Hydroxydiclofenac + D-glucuronate + H+  (cytosol)
   Genes: 1154881.3.1704_56.peg

16. 4-Hydroxybenzyl Ketoprofen Glucuronide beta-glucuronidase
   4-Hydroxybenzyl Ketoprofen Glucuronide + H2O → 4-Hydroxybenzyl Ketoprofen + D-glucuronate + H+  (cytosol)
   Genes: 1154881.3.1704_56.peg

17. 4-Hydroxy Levamisole Glucuronide beta-glucuronidase
   4-Hydroxy Levamisole Glucuronide + H2O → 4-Hydroxy Levamisole (M1) + D-glucuronate  (cytosol)
   Genes: 1154881.3.1704_56.peg

18. 4-Hydroxymethamphetamine Glucuronide beta-glucuronidase
   4-Hydroxymethamphetamine Glucuronide + H2O → 4-Hydroxymethamphetamine + D-glucuronate + H+  (cytosol)
   Genes: 1154881.3.1704_56.peg

19. 4-Hydroxypropranolol Glucuronide beta-glucuronidase
   4-Hydroxypropranolol Glucuronide + H2O → 4-Hydroxypropanolol + D-glucuronate  (cytosol)
   Genes: 1154881.3.1704_56.peg

20. 4-Hydroxy Triazolam Glucuronide beta-glucuronidase
   4-Hydroxy Triazolam Glucuronide + H2O → 4-Hydroxytriazolam + D-glucuronate  (cytosol)
   Genes: 1154881.3.1704_56.peg

21. 4-Hydroxyvoriconazole Glucuronide beta-glucuronidase
   4-Hydroxyvoriconazole Glucuronide + H2O → 4-Hydroxyvoriconazole + D-glucuronate + H+  (cytosol)
   Genes: 1154881.3.1704_56.peg

22. 5-hydroxy-fluvastatin-glucuronide beta-glucuronidase
   5-hydroxy-fluvastatin-glucuronide + H2O → 5-hydroxy-fluvastatin + D-glucuronate  (cytosol)
   Genes: 1154881.3.1704_56.peg

23. 5-Hydroxy-Sulfapyridine-O-Glucuronide beta-glucuronidase
   5-Hydroxy-Sulfapyridine-O-Glucuronide + H2O → 5-Hydroxy-Sulfapyridine + D-glucuronate + H+  (cytosol)
   Genes: 1154881.3.1704_56.peg

24. 6-beta-OH-gliclazide-glucuronide beta-glucuronidase
   6-beta-OH-gliclazide-glucuronide + H2O → 6-beta-OH-gliclazide + D-glucuronate  (cytosol)
   Genes: 1154881.3.1704_56.peg

25. 6-hydroxy-fluvastatin-glucuronide beta-glucuronidase
   6-hydroxy-fluvastatin-glucuronide + H2O → 6-hydroxy-fluvastatin + D-glucuronate  (cytosol)
   Genes: 1154881.3.1704_56.peg

26. 7-beta-OH-gliclazide beta-glucuronidase
   7-beta-OH-gliclazide-glucuronide + H2O → 7-beta-OH-gliclazide + D-glucuronate  (cytosol)
   Genes: 1154881.3.1704_56.peg

27. 7-hydroxy-Efavirenz Glucuronide beta-glucuronidase
   7-hydroxy-Efavirenz Glucuronide + H2O → 7-hydroxy-Efavirenz + D-glucuronate + H+  (cytosol)
   Genes: 1154881.3.1704_56.peg

28. 8 14-Dihydroxyefavirenz Glucuronide beta-glucuronidase
   8,14-Dihydroxyefavirenz Glucuronide + H2O → 8,14-Dihydroxyefavirenz + D-glucuronate + H+  (cytosol)
   Genes: 1154881.3.1704_56.peg

29. 8-hydroxy-Efavirenz Glucuronide beta-glucuronidase
   8-hydroxy-Efavirenz Glucuronide + H2O → 8-hydroxy-Efavirenz + D-glucuronate + H+  (cytosol)
   Genes: 1154881.3.1704_56.peg

30. Acetaminophen glucuronide beta-glucuronidase
   Acetaminophen glucuronide + H2O → acetaminophen/ paracetamol + D-glucuronate  (cytosol)
   Genes: 1154881.3.1704_56.peg

31. Acetaminophen Glucuronide beta-glucuronidase
   Acetaminophen Glucuronide + H2O → acetaminophen/ paracetamol + D-glucuronate  (cytosol)
   Genes: 1154881.3.1704_56.peg

32. Acetyl 4-Aminobenzoylglycine Glucuronide beta-glucuronidase
   Acetyl 4-Aminobenzoylglycine Glucuronide + H2O → Acetyl 4-Aminobenzoylglycine + D-glucuronate  (cytosol)
   Genes: 1154881.3.1704_56.peg

33. 4-Hydroxyalprazolam Glucuronide beta-glucuronidase
   4-Hydroxyalprazolam Glucuronide + H2O → 4-Hydroxyalprazolam + D-glucuronate  (cytosol)
   Genes: 1154881.3.1704_56.peg

34. Alpha-Hydroxyalprazolam Glucuronide beta-glucuronidase
   Alpha-Hydroxyalprazolam Glucuronide + H2O → Alpha-Hydroxyalprazolam + D-glucuronate  (cytosol)
   Genes: 1154881.3.1704_56.peg

35. Desmethylalfentanil Glucuronide (AM14 Glucuronide) beta-glucuronidase
   Desmethylalfentanil Glucuronide (AM14 Glucuronide) + H2O → Desmethylalfentanil (AM14) + D-glucuronate + H+  (cytosol)
   Genes: 1154881.3.1704_56.peg

36. AM1c-glucuronide (cyclosporine) beta-glucuronidase
   AM1c-glucuronide (cyclosporine) + H2O → AM1c (cyclosporine) + D-glucuronate  (cytosol)
   Genes: 1154881.3.1704_56.peg

37. N-(4-Hydroxyphenyl)Propanamide Glucuronide (AM5 Glucuronide) beta-glucuronidase
   N-(4-Hydroxyphenyl)Propanamide Glucuronide (AM5 Glucuronide) + H2O → N-(4-Hydroxyphenyl)Propanamide (AM5) + D-glucuronate + H+  (cytosol)
   Genes: 1154881.3.1704_56.peg

38. Desmethylnoralfentanil Glucuronide (AM6 Glucuronide) beta-glucuronidase
   Desmethylnoralfentanil Glucuronide (AM6 Glucuronide) + H2O → Desmethylnoralfentanil (AM6) + D-glucuronate + H+  (cytosol)
   Genes: 1154881.3.1704_56.peg

39. Carboxylamiodarone Glucuronide (M19) beta-glucuronidase
   Carboxylamiodarone Glucuronide (M19) + H2O → Carboxylamiodarone (M12) + D-glucuronate + H+  (cytosol)
   Genes: 1154881.3.1704_56.peg

40. Amiodarone Glucuronide (M16) beta-glucuronidase
   Amiodarone Glucuronide (M16) + H2O → Amiodarone + D-glucuronate + H+  (cytosol)
   Genes: 1154881.3.1704_56.peg

41. Amantadine M6 Glucuronide beta-glucuronidase
   Amantadine M6 Glucuronide + H2O → Oxidation Product Of M3 M6 + D-glucuronate  (cytosol)
   Genes: 1154881.3.1704_56.peg

42. 4-Aminobenzoylglycine Glucuronide beta-glucuronidase
   4-Aminobenzoylglycine Glucuronide + H2O → 4-Aminobenzoylglycine + D-glucuronate  (cytosol)
   Genes: 1154881.3.1704_56.peg

43. atorvastatin-acyl-glucuronide / G2 beta-glucuronidase
   atorvastatin-acyl-glucuronide / G2 → atorvastatin-lactone + D-glucuronate  (cytosol)
   Genes: 1154881.3.1704_56.peg

44. atorvastatin-ether-glucuronide -G1 beta-glucuronidase
   atorvastatin-ether-glucuronide -G1 + 2 H2O → atorvastatin-acid + 2 D-glucuronate  (cytosol)
   Genes: 1154881.3.1704_56.peg

45. atorvastatin-lactone-ether-glucuronide / G3 beta-glucuronidase
   atorvastatin-lactone-ether-glucuronide / G3 + H2O → atorvastatin-lactone + D-glucuronate  (cytosol)
   Genes: 1154881.3.1704_56.peg

46. Bis-(P-Hydroxy-Phenyl)-Pyridyl-2-Methane Glucuronide beta-glucuronidase
   Bis-(P-Hydroxy-Phenyl)-Pyridyl-2-Methane Glucuronide + H2O → (Bis-(P-Hydroxyphenyl)-Pyridyl-2-Methane + D-glucuronate + H+  (cytosol)
   Genes: 1154881.3.1704_56.peg

47. BILR M10 beta-glucuronidase
   BILR M10 + H2O → BILR 355 + D-glucuronate + H+  (cytosol)
   Genes: 1154881.3.1704_56.peg

48. BILR M12 beta-glucuronidase
   BILR M12 + H2O → BILR M7 + D-glucuronate + H+  (cytosol)
   Genes: 1154881.3.1704_56.peg

49. BILR M15 beta-glucuronidase
   BILR M15 + H2O → BILR M14 + D-glucuronate + H+  (cytosol)
   Genes: 1154881.3.1704_56.peg

50. BILR M16 beta-glucuronidase
   BILR M16 + H2O → BILR 355 + D-glucuronate + H+  (cytosol)
   Genes: 1154881.3.1704_56.peg

51. Bosentan Glucuronide beta-glucuronidase
   Bosentan Glucuronide + H2O → Bosentan + D-glucuronate + H+  (cytosol)
   Genes: 1154881.3.1704_56.peg

52. Benzoic Acid Glucuronide beta-glucuronidase
   Benzoic Acid Glucuronide + H2O → benzoate + D-glucuronate + H+  (cytosol)
   Genes: 1154881.3.1704_56.peg

53. S-carboxy ibuprofen beta-glucuronidase
   S-carboxy ibuprofen glucuronide + H2O → S-carboxy ibuprofen + D-glucuronate + H+  (cytosol)
   Genes: 1154881.3.1704_56.peg

54. Carbamazepine Glucuronide beta-glucuronidase
   Carbamazepine Glucuronide + H2O → Carbamazepine + D-glucuronate  (cytosol)
   Genes: 1154881.3.1704_56.peg

55. CD6168 Glucuronide beta-glucuronidase
   CD6168 Glucuronide + H2O → CD6168 + D-glucuronate + 2 H+  (cytosol)
   Genes: 1154881.3.1704_56.peg

56. Chloramphenicol 3-Glucuronide beta-glucuronidase
   Chloramphenicol 3-Glucuronide + H2O → Chloramphenicol + D-glucuronate  (cytosol)
   Genes: 1154881.3.1704_56.peg

57. Chloramphenicol Microbiota nitroreduction
   Chloramphenicol + H+ + NADPH ⇌ H2O + NADP+ + Nitrosochloramphenicol  (cytosol)
   Genes: 1154881.3.1314.peg or 1154881.3.1315.peg

58. Carboxycelecoxib Glucuronide beta-glucuronidase
   Carboxycelecoxib Glucuronide + H2O → Carboxycelecoxib + D-glucuronate + H+  (cytosol)
   Genes: 1154881.3.1704_56.peg

59. Celecoxib Glucuronide beta-glucuronidase
   Celecoxib Glucuronide + H2O → Celecoxib + D-glucuronate  (cytosol)
   Genes: 1154881.3.1704_56.peg

60. Clopidogrel Acyl-Beta-D-Glucuronide beta-glucuronidase
   Clopidogrel Acyl-Beta-D-Glucuronide + H2O → Clopidogrel Carboxylic Acid + D-glucuronate  (cytosol)
   Genes: 1154881.3.1704_56.peg

61. cerivastatin-M1-glucuronide beta-glucuronidase
   cerivastatin-M1-glucuronide + H2O → cerivastatin-M1 + D-glucuronate  (cytosol)
   Genes: 1154881.3.1704_56.peg

62. cerivastatin-M23-glucuronide beta-glucuronidase
   cerivastatin-M23-glucuronide + H2O → cerivastatin-M23 + D-glucuronate  (cytosol)
   Genes: 1154881.3.1704_56.peg

63. Clonazepam Microbiota nitroreduction
   Clonazepam + 3 H+ + 3 NADPH ⇌ 7-Aminoclonazepam + 2 H2O + 3 NADP+  (cytosol)
   Genes: 1154881.3.1314.peg or 1154881.3.1315.peg

64. Deaminated Amiodarone Glucuronide (M14) beta-glucuronidase
   Deaminated Amiodarone Glucuronide (M14) + H2O → Deaminated Amiodarone (M5) + D-glucuronate  (cytosol)
   Genes: 1154881.3.1704_56.peg

65. Diclofenac Acyl Glucuronide beta-glucuronidase
   Diclofenac Acyl Glucuronide + H2O → Diclofenac + D-glucuronate + H+  (cytosol)
   Genes: 1154881.3.1704_56.peg

66. Di-N-Desethylamiodarone Glucuronide Conjugate (DDEA_Glc) beta-glucuronidase
   Di-N-Desethylamiodarone Glucuronide Conjugate (DDEA_Glc) + H2O → Di-N-Desethylamiodarone (DDEA) + D-glucuronate  (cytosol)
   Genes: 1154881.3.1704_56.peg

67. Desmethylastemozole Glucuronide beta-glucuronidase
   Desmethylastemozole Glucuronide + H2O → Desmethylastemizole + D-glucuronate  (cytosol)
   Genes: 1154881.3.1704_56.peg

68. Cytidine Deaminase (Gemcitabine)
   Gemcitabine + H2O + H+ → 2,2-Difluorodeoxyuridine + Ammonium  (cytosol)
   Genes: 1154881.3.277.peg

69. Digoxin 16-Glucuronide beta-glucuronidase
   Digoxin 16-Glucuronide + H2O → Digoxin + D-glucuronate + H+  (cytosol)
   Genes: 1154881.3.1704_56.peg

70. Deleobuvir Glucuronide beta-glucuronidase
   Deleobuvir Glucuronide + H2O → Deleobuvir + D-glucuronate + 2 H+  (cytosol)
   Genes: 1154881.3.1704_56.peg

71. Donepezil Metabolite M11 beta-glucuronidase
   Donepezil Metabolite M11 + H2O → 6-O-Desmethyldonepezil + D-glucuronate  (cytosol)
   Genes: 1154881.3.1704_56.peg

72. Donepezil Metabolite M12 beta-glucuronidase
   Donepezil Metabolite M12 + H2O → 5-O-Desmethyl Donepezil + D-glucuronate  (cytosol)
   Genes: 1154881.3.1704_56.peg

73. Donepezil Metabolite M13 beta-glucuronidase
   Donepezil Metabolite M13 + H2O → Donepezil Metabolite M9 + D-glucuronate  (cytosol)
   Genes: 1154881.3.1704_56.peg

74. Donepezil Metabolite M14 beta-glucuronidase
   Donepezil Metabolite M14 + H2O → Donepezil Metabolite M9 + D-glucuronate  (cytosol)
   Genes: 1154881.3.1704_56.peg

75. Etravarine Dihydroxylated Glucuronide beta-glucuronidase
   Etravarine Dihydroxylated Glucuronide + H2O → Etravarine Dihydroxylated (M4, M5, M6) + D-glucuronate + H+  (cytosol)
   Genes: 1154881.3.1704_56.peg

76. Dihydroxyvoriconazole Glucuronide beta-glucuronidase
   Dihydroxyvoriconazole Glucuronide + H2O → Dihydroxyvoriconazole + D-glucuronate + H+  (cytosol)
   Genes: 1154881.3.1704_56.peg

77. Dextrorphan O-Glucuronide beta-glucuronidase
   Dextrorphan O-Glucuronide + H2O → Dextrorphan + D-glucuronate + H+  (cytosol)
   Genes: 1154881.3.1704_56.peg

78. Efavirenz Glucuronide beta-glucuronidase
   Efavirenz Glucuronide + H2O → Efavirenz + D-glucuronate + H+  (cytosol)
   Genes: 1154881.3.1704_56.peg

79. Eltrombopag Glucuronide (M2) beta-glucuronidase
   Eltrombopag Glucuronide (M2) + H2O → Eltrombopag + D-glucuronate + H+  (cytosol)
   Genes: 1154881.3.1704_56.peg

80. Eltrombopag M4 (Glucuronide Conjugate) beta-glucuronidase
   Eltrombopag M4 (Glucuronide Conjugate) + H2O → D-glucuronate + H+ + Sb_Y (Intermediate Of M4)  (cytosol)
   Genes: 1154881.3.1704_56.peg

81. Estradiol-17-glucuronide beta-glucuronidase
   17beta-estradiol 3-glucosiduronic acid + H2O → Estradiol c + D-glucuronate + H+  (cytosol)
   Genes: 1154881.3.1704_56.peg

82. Estriol-16-glucuronide beta-glucuronidase
   16-Glucuronide-estriol + H2O → Estriol c + D-glucuronate + H+  (cytosol)
   Genes: 1154881.3.1704_56.peg

83. Estrone-3-glucuronide beta-glucuronidase
   estrone 3-glucosiduronic acid + H2O → Estrone cytosol + D-glucuronate + H+  (cytosol)
   Genes: 1154881.3.1704_56.peg

84. Ezetimibe Glucuronide beta-glucuronidase
   Ezetimibe Glucuronide + H2O → Ezetimibe + D-glucuronate  (cytosol)
   Genes: 1154881.3.1704_56.peg

85. fluvstatin-glucuronide beta-glucuronidase
   fluvstatin-glucuronide + H2O → fluvastatin + D-glucuronate  (cytosol)
   Genes: 1154881.3.1704_56.peg

86. des-isopropyl-dihydro-fluvastatin-tetranor-glucuronide beta-glucuronidase
   des-isopropyl-dihydro-fluvastatin-tetranor-glucuronide + H2O → des-isopropyl-dihydro-fluvastatin-tetranor + D-glucuronate  (cytosol)
   Genes: 1154881.3.1704_56.peg

87. Galantamine Glucuronide beta-glucuronidase
   Galantamine Glucuronide + H2O → D-glucuronate + Galantamine  (cytosol)
   Genes: 1154881.3.1704_56.peg

88. Gemfibrozil 1-O-Beta-Glucuronide beta-glucuronidase
   Gemfibrozil 1-O-Beta-Glucuronide + H2O → D-glucuronate + Gemfibrozil + H+  (cytosol)
   Genes: 1154881.3.1704_56.peg

89. M3 Glucuronide beta-glucuronidase
   M3 Glucuronide + H2O → D-glucuronate + Gemfibrozil M3 (Benzoic Acid Metabolite) + H+  (cytosol)
   Genes: 1154881.3.1704_56.peg

90. M2 Glucuronide beta-glucuronidase
   M2 Glucuronide + H2O → D-glucuronate + Gemfibrozil M2 (Benzyl Alcohol Metabolite) + H+  (cytosol)
   Genes: 1154881.3.1704_56.peg

91. M1 Glucuronide beta-glucuronidase
   M1 Glucuronide + H2O → D-glucuronate + Gemfibrozil M1 (4-Ring Hydroxylated Metabolite) + H+  (cytosol)
   Genes: 1154881.3.1704_56.peg

92. glucuronide-thiomethyl-acetaminophen conjugate beta-glucuronidase
   glucuronide-thiomethyl-acetaminophen conjugate + H2O → D-glucuronate + thiomethyl-conjugate-acetaminophen  (cytosol)
   Genes: 1154881.3.1704_56.peg

93. Hesperetin 3 7-Diglucuronide beta-glucuronidase
   H2O + Hesperetin 3,7-Diglucuronide → D-glucuronate + Hesperetin 7-O-Glucuronide (Aglycone Of Hesperidin)  (cytosol)
   Genes: 1154881.3.1704_56.peg

94. Hesperetin 7-O-Glucuronide (Aglycone Of Hesperidin) beta-glucuronidase
   H2O + Hesperetin 7-O-Glucuronide (Aglycone Of Hesperidin) → D-glucuronate + Hesperetin  (cytosol)
   Genes: 1154881.3.1704_56.peg

95. Hesperetin 3 7-Diglucuronide beta-glucuronidase
   H2O + Hesperetin 3,7-Diglucuronide → D-glucuronate + Hesperetin 3-O-Glucuronide (Aglycone Of Hesperidin)  (cytosol)
   Genes: 1154881.3.1704_56.peg

96. Hesperetin 3-O-Glucuronide (Aglycone Of Hesperidin) beta-glucuronidase
   H2O + Hesperetin 3-O-Glucuronide (Aglycone Of Hesperidin) → D-glucuronate + Hesperetin  (cytosol)
   Genes: 1154881.3.1704_56.peg

97. Hesperetin 3-O-Glucuronide 7-Sulfate beta-glucuronidase
   H2O + Hesperetin 3-O-Glucuronide 7-Sulfate → D-glucuronate + H+ + Hesperetin 7-O-Sulfate  (cytosol)
   Genes: 1154881.3.1704_56.peg

98. Hesperetin 7-O-Glucuronide 3-Sulfate beta-glucuronidase
   H2O + Hesperetin 7-O-Glucuronide 3-Sulfate → D-glucuronate + H+ + Hesperetin 3-O-Sulfate  (cytosol)
   Genes: 1154881.3.1704_56.peg

99. ibuprofen acyl glucuronide beta-glucuronidase
   H2O + ibuprofen acyl glucuronide → D-glucuronate + H+ + ibuprofen-S  (cytosol)
   Genes: 1154881.3.1704_56.peg

100. Indomethacin Glucuronide beta-glucuronidase
   H2O + Indomethacin Glucuronide → D-glucuronate + H+ + Indomethacin  (cytosol)
   Genes: 1154881.3.1704_56.peg

101. Indanyl Glucuronide M1 beta-glucuronidase
   H2O + Indanyl Glucuronide M1 → D-glucuronate + H+ + Indinavir  (cytosol)
   Genes: 1154881.3.1704_56.peg

102. Isosorbide 5-Mononitrate 2-Beta-D-Glucuronide beta-glucuronidase
   H2O + Isosorbide 5-Mononitrate 2-Beta-D-Glucuronide → D-glucuronate + Isosorbide 5-Mononitrate  (cytosol)
   Genes: 1154881.3.1704_56.peg

103. Ketoprofen Glucuronide beta-glucuronidase
   H2O + Ketoprofen Glucuronide → D-glucuronate + H+ + Ketoprofen (2-(3-Benzoylphenyl)Propionic Acid)  (cytosol)
   Genes: 1154881.3.1704_56.peg

104. Losartan-N1-glucuronide beta-glucuronidase
   H2O + Losartan-N1-glucuronide → D-glucuronate + H+ + Losartan  (cytosol)
   Genes: 1154881.3.1704_56.peg

105. Losartan-M4 (glucuronide derivative) beta-glucuronidase
   H2O + Losartan-M4 (glucuronide derivative) → D-glucuronate + H+ + Losartan-E3174/ losartan-M6  (cytosol)
   Genes: 1154881.3.1704_56.peg

106. Losartan-N2-glucuronide / Losartan-M7 beta-glucuronidase
   H2O + Losartan-N2-glucuronide / Losartan-M7 → D-glucuronate + H+ + Losartan  (cytosol)
   Genes: 1154881.3.1704_56.peg

107. Midazolam-glucuronide beta-glucuronidase
   H2O + Midazolam-Glucuronide → D-glucuronate + H+ + Midazolam  (cytosol)
   Genes: 1154881.3.1704_56.peg

108. Midazolam Glucuronide beta-glucuronidase
   H2O + Midazolam Glucuronide → D-glucuronate + Midazolam  (cytosol)
   Genes: 1154881.3.1704_56.peg

109. Misonidazole Glucuronide beta-glucuronidase
   H2O + Misonidazole Glucuronide → D-glucuronate + Misonidazole  (cytosol)
   Genes: 1154881.3.1704_56.peg

110. Morphine 3-Glucuronide beta-glucuronidase
   H2O + Morphine 3-Glucuronide → D-glucuronate + H+ + Morphine  (cytosol)
   Genes: 1154881.3.1704_56.peg

111. Morphine 6-Glucuronide beta-glucuronidase
   H2O + Morphine 6-Glucuronide → D-glucuronate + H+ + Morphine  (cytosol)
   Genes: 1154881.3.1704_56.peg

112. Metronidazole Beta-D-Glucuronide beta-glucuronidase
   H2O + Metronidazole Beta-D-Glucuronide → D-glucuronate + Metronidazole  (cytosol)
   Genes: 1154881.3.1704_56.peg

113. Nisoldipine (M5) Glucuronide beta-glucuronidase
   H2O + Nisoldipine (M5) Glucuronide → D-glucuronate + H+ + Nisoldipine (M5)  (cytosol)
   Genes: 1154881.3.1704_56.peg

114. Norverapamil Glucuronide beta-glucuronidase
   H2O + H+ + Norverapamil Glucuronide → D-glucuronate + Norverapamil  (cytosol)
   Genes: 1154881.3.1704_56.peg

115. Nitrazepam Microbiota nitroreduction
   3 H+ + 3 NADPH + Nitrazepam, Benzalin, Neozepam ⇌ 7-Amino Nitrozepam + 2 H2O + 3 NADP+  (cytosol)
   Genes: 1154881.3.1314.peg or 1154881.3.1315.peg

116. N-Hydroxylated Phenacetin Glucuronide beta-glucuronidase
   N-Hydroxylated Phenacetin Glucuronide + H2O → N-Hydroxylated Phenacetin + D-glucuronate  (cytosol)
   Genes: 1154881.3.1704_56.peg

117. O-Desmethylepigalantamine Glucuronide beta-glucuronidase
   H2O + O-Desmethylepigalantamine Glucuronide → D-glucuronate + O-Desmethylepigalantamine  (cytosol)
   Genes: 1154881.3.1704_56.peg

118. O-Desmethylgalantamine Glucuronide beta-glucuronidase
   H2O + O-Desmethylgalantamine Glucuronide → D-glucuronate + O-Desmethylgalantamine  (cytosol)
   Genes: 1154881.3.1704_56.peg

119. Etravarine Monohydroxylated Glucuronide (M7) beta-glucuronidase
   H2O + Etravarine Monohydroxylated Glucuronide (M7) → D-glucuronate + H+ + Etravarine Monohydroxylated (M1, M2, M3)  (cytosol)
   Genes: 1154881.3.1704_56.peg

120. Phenobarbital O-Glucuronide beta-glucuronidase
   H2O + Phenobarbital O-Glucuronide → D-glucuronate + P-Hydroxyphenobarbital  (cytosol)
   Genes: 1154881.3.1704_56.peg

121. 3-(3-Hydroxyphenyl)Propionate Glucuronide beta-glucuronidase
   H2O + 3-(3-Hydroxyphenyl)Propionate Glucuronide → D-glucuronate + p-hydroxyphenylpropionic acid  (cytosol)
   Genes: 1154881.3.1704_56.peg

122. Phenacetin Glucuronide beta-glucuronidase
   H2O + Phenacetin Glucuronide → N-Hydroxylated Phenacetin + D-glucuronate  (cytosol)
   Genes: 1154881.3.1704_56.peg

123. Probenecid Acyl Beta-D-Glucuronide beta-glucuronidase
   H2O + Probenecid Acyl Beta-D-Glucuronide → D-glucuronate + H+ + Probenecid  (cytosol)
   Genes: 1154881.3.1704_56.peg

124. Prontosil Glucuronide beta-glucuronidase
   H2O + Prontosil Glucuronide → D-glucuronate + Prontosil  (cytosol)
   Genes: 1154881.3.1704_56.peg

125. Propranolol Glucuronide beta-glucuronidase
   H2O + Propranolol Glucuronide → D-glucuronate + Propranolol  (cytosol)
   Genes: 1154881.3.1704_56.peg

126. Paroxetine Mii Glucuronide beta-glucuronidase
   H2O + Paroxetine Mii Glucuronide → D-glucuronate + H+ + Paroxetine Mii  (cytosol)
   Genes: 1154881.3.1704_56.peg

127. Paroxetine Mi Glucuronide beta-glucuronidase
   H2O + Paroxetine Mi Glucuronide → D-glucuronate + H+ + Paroxetine Mi  (cytosol)
   Genes: 1154881.3.1704_56.peg

128. pitavastatin-glucuronide beta-glucuronidase
   2 H2O + pitavastatin-glucuronide → 2 D-glucuronate + 2 H+ + pitavastatin  (cytosol)
   Genes: 1154881.3.1704_56.peg

129. pravastatin glucuronide beta-glucuronidase
   H2O + pravastatin glucuronide → D-glucuronate + pravastatin  (cytosol)
   Genes: 1154881.3.1704_56.peg

130. Lactam N-Glucuronide Of R406 beta-glucuronidase
   H2O + Lactam N-Glucuronide Of R406 → D-glucuronate + H+ + R406  (cytosol)
   Genes: 1154881.3.1704_56.peg

131. Glucuronide R529 beta-glucuronidase
   H2O + Glucuronide R529 → D-glucuronate + H+ + R529  (cytosol)
   Genes: 1154881.3.1704_56.peg

132. Regorafenib-glucuronide beta-glucuronidase
   H2O + regorafenib-N-ß-glucuronide → D-glucuronate + H+ + Regorafenib  (cytosol)
   Genes: 1154881.3.1704_56.peg

133. Repaglinide Acyl-Beta-D-Glucuronide beta-glucuronidase
   H2O + Repaglinide Acyl-Beta-D-Glucuronide → D-glucuronate + H+ + Repaglinide  (cytosol)
   Genes: 1154881.3.1704_56.peg

134. SKF 104557 Carbamyl Glucuronide beta-glucuronidase
   H2O + SKF 104557 Carbamyl Glucuronide → CO2 + D-glucuronate + H+ + SKF 104557 (N-Despropyl Ropinirole)  (cytosol)
   Genes: 1154881.3.1704_56.peg

135. SKF 96990 Glucuronide beta-glucuronidase
   H2O + SKF 96990 Glucuronide → D-glucuronate + SKF 96990  (cytosol)
   Genes: 1154881.3.1704_56.peg

136. SKF 89124 Glucuronide beta-glucuronidase
   H2O + SKF 89124 Glucuronide → D-glucuronate + Hydroxy Ropinirole  (cytosol)
   Genes: 1154881.3.1704_56.peg

137. rosuvastatin-glucuronide beta-glucuronidase
   2 H2O + rosuvastatin-glucuronide → 2 D-glucuronate + 2 H+ + rosuvastatin  (cytosol)
   Genes: 1154881.3.1704_56.peg

138. R-6-Hydroxywarfarin Glucuronate beta-glucuronidase
   R-6-Hydroxywarfarin Glucuronate + H2O → R-6-Hydroxywarfarin + D-glucuronate + 2 H+  (cytosol)
   Genes: 1154881.3.1704_56.peg

139. R-7-Hydroxy Warfarin Glucuronate beta-glucuronidase
   R-7-Hydroxy Warfarin Glucuronate + H2O → R-7-Hydroxywarfarin + D-glucuronate + 2 H+  (cytosol)
   Genes: 1154881.3.1704_56.peg

140. R-8-Hydroxywarfarin Glucuronate beta-glucuronidase
   R-8-Hydroxywarfarin Glucuronate + H2O → R-8-Hydroxywarfarin + D-glucuronate + 2 H+  (cytosol)
   Genes: 1154881.3.1704_56.peg

141. SCH 488128 beta-glucuronidase
   H2O + SCH 488128 → Ezetimibe + D-glucuronate  (cytosol)
   Genes: 1154881.3.1704_56.peg

142. SCH 57871 Glucuronide beta-glucuronidase
   H2O + SCH 57871 Glucuronide → D-glucuronate + SCH 57871  (cytosol)
   Genes: 1154881.3.1704_56.peg

143. Nw 1689 Acyl Glucuronide beta-glucuronidase
   H2O + Nw 1689 Acyl Glucuronide → D-glucuronate + H+ + Nw 1689 (N-Dealkylated Safinamide)  (cytosol)
   Genes: 1154881.3.1704_56.peg

144. Sulfathiazole Glucuronide beta-glucuronidase
   H2O + Sulfathiazole Glucuronide → D-glucuronate + Sulfathiazole  (cytosol)
   Genes: 1154881.3.1704_56.peg

145. simvastatin-acyl-glucuronide beta-glucuronidase
   H2O + simvastatin-acyl-glucuronide → D-glucuronate + H+ + simvastatin dihydroxy acid form  (cytosol)
   Genes: 1154881.3.1704_56.peg

146. 2-Sulfamoylacetylphenol Glucuronide beta-glucuronidase
   H2O + 2-Sulfamoylacetylphenol Glucuronide → D-glucuronate + H+ + 2-Sulfamoylacetylphenol  (cytosol)
   Genes: 1154881.3.1704_56.peg

147. SN38 glucuronide beta-glucuronidase
   H2O + SN38 glucuronide → D-glucuronate + H+ + SN-38  (cytosol)
   Genes: 1154881.3.1704_56.peg

148. Sulfinpyrazone Glucuronide beta-glucuronidase
   H2O + Sulfinpyrazone Glucuronide → D-glucuronate + Sulfinpyrazone  (cytosol)
   Genes: 1154881.3.1704_56.peg

149. Sulfinpyrazone Sulfone Glucuronide beta-glucuronidase
   H2O + Sulfinpyrazone Sulfone Glucuronide → D-glucuronate + Sulfinpyrazone Sulfone  (cytosol)
   Genes: 1154881.3.1704_56.peg

150. Sitagliptin M3 (Ether Glucuronide Conjugate Of A Hydroxylated Derivative) beta-glucuronidase
   H2O + Sitagliptin M3 (Ether Glucuronide Conjugate Of A Hydroxylated Derivative) → D-glucuronate + Sitagliptin  (cytosol)
   Genes: 1154881.3.1704_56.peg

151. Sitagliptin M4 (N-Carbomyl Glucuronide Conjugate) beta-glucuronidase
   H2O + H+ + Sitagliptin M4 (N-Carbomyl Glucuronide Conjugate) → CO2 + D-glucuronate + Sitagliptin  (cytosol)
   Genes: 1154881.3.1704_56.peg

152. S-4-Hydroxywarfarin Glucuronate beta-glucuronidase
   S-4-Hydroxywarfarin Glucuronate + H2O → S-4-Hydroxywarfarin + D-glucuronate + 2 H+  (cytosol)
   Genes: 1154881.3.1704_56.peg

153. S-6-Hydroxywarfarin Glucuronate beta-glucuronidase
   S-6-Hydroxywarfarin Glucuronate + H2O → S-6-Hydroxywarfarin + D-glucuronate + 2 H+  (cytosol)
   Genes: 1154881.3.1704_56.peg

154. N-(2-Methyl-3-Chlorophenyl)-Anthranilic Acid beta-glucuronidase
   H2O + N-(2-Methyl-3-Chlorophenyl)-Anthranilic Acid → D-glucuronate + H+ + Tolfenamic Acid  (cytosol)
   Genes: 1154881.3.1704_56.peg

155. Troglitazone Glucuronide beta-glucuronidase
   H2O + Troglitazone Glucuronide → D-glucuronate + Troglitazone  (cytosol)
   Genes: 1154881.3.1704_56.peg

156. N-(2-Hydroxymethyl-3-Chlorophenyl)-Anthranilic Acid beta-glucuronidase
   H2O + N-(2-Hydroxymethyl-3-Chlorophenyl)-Anthranilic Acid → D-glucuronate + H+ + Tolfenamic Acid 2  (cytosol)
   Genes: 1154881.3.1704_56.peg

157. N-(2-Hydroxymethyl-3-Chloro-4-Hydroxyphenyl)-Anthranilic Acid beta-glucuronidase
   H2O + N-(2-Hydroxymethyl-3-Chloro-4-Hydroxyphenyl)-Anthranilic Acid → D-glucuronate + H+ + Tolfenamic Acid 2A  (cytosol)
   Genes: 1154881.3.1704_56.peg

158. N-(2-Formyl-3-Chlorophenyl) Anthranilic Acid beta-glucuronidase
   H2O + N-(2-Formyl-3-Chlorophenyl) Anthranilic Acid → D-glucuronate + H+ + Tolfenamic Acid 3  (cytosol)
   Genes: 1154881.3.1704_56.peg

159. Tolfenamic Acid M4A beta-glucuronidase
   H2O + Tolfenamic Acid M4A → D-glucuronate + H+ + Tolfenamic Acid 1A  (cytosol)
   Genes: 1154881.3.1704_56.peg

160. N-(2-Methyl-3- Chloro-4-Hydroxyphenyl)-Anthranilic Acid beta-glucuronidase
   H2O + N-(2-Methyl-3- Chloro-4-Hydroxyphenyl)-Anthranilic Acid → D-glucuronate + H+ + Tolfenamic Acid 1A  (cytosol)
   Genes: 1154881.3.1704_56.peg

161. Tolfenamic Acid M5A beta-glucuronidase
   H2O + Tolfenamic Acid M5A → D-glucuronate + Tolfenamic Acid 1B  (cytosol)
   Genes: 1154881.3.1704_56.peg

162. Tolfenamic Acid M5B beta-glucuronidase
   H2O + Tolfenamic Acid M5B → D-glucuronate + N-(2-Methyl-3-Chloro-5-Hydroxyphenyl)-Anthranilic Acid  (cytosol)
   Genes: 1154881.3.1704_56.peg

163. N-(2-Methyl-3-Chloro-5-Hydroxyphenyl)-Anthranilic Acid beta-glucuronidase
   H2O + N-(2-Methyl-3-Chloro-5-Hydroxyphenyl)-Anthranilic Acid → D-glucuronate + H+ + Tolfenamic Acid 1B  (cytosol)
   Genes: 1154881.3.1704_56.peg

164. N-(2-Carboxy-3-Chlorophenyl)-Anthranilic Acid beta-glucuronidase
   H2O + N-(2-Carboxy-3-Chlorophenyl)-Anthranilic Acid → D-glucuronate + H+ + Tolfenamic Acid 4  (cytosol)
   Genes: 1154881.3.1704_56.peg

165. N-(2-Methyl-3-Chloro-4-Metoxyphenyl)-Anthranilic Acid beta-glucuronidase
   H2O + N-(2-Methyl-3-Chloro-4-Metoxyphenyl)-Anthranilic Acid → D-glucuronate + H+ + Tolfenamic Acid 1X  (cytosol)
   Genes: 1154881.3.1704_56.peg

166. Telmisartan Glucuronide beta-glucuronidase
   H2O + Telmisartan Glucuronide → D-glucuronate + H+ + Telmisartan  (cytosol)
   Genes: 1154881.3.1704_56.peg

167. Tolcapone N-Acetyl Amino Glucuronide beta-glucuronidase
   H2O + Tolcapone N-Acetyl Amino Glucuronide → D-glucuronate + Tolcapone N-Acetyl Amino Metabolite  (cytosol)
   Genes: 1154881.3.1704_56.peg

168. Tolcapone Amine Glucuronide beta-glucuronidase
   H2O + Tolcapone Amine Glucuronide → D-glucuronate + Tolcapone Amine Derivative  (cytosol)
   Genes: 1154881.3.1704_56.peg

169. Tolcapone 3-Beta-D-Glucuronide beta-glucuronidase
   H2O + Tolcapone 3-Beta-D-Glucuronide → D-glucuronate + Tolcapone  (cytosol)
   Genes: 1154881.3.1704_56.peg

170. Tempol 1-O-Glucuronide And 4-O-Glucoside beta-glucuronidase
   H2O + Tempol 1-O-Glucuronide And 4-O-Glucoside → D-glucuronate + H+ + Tempol 4-O-Glucoside  (cytosol)
   Genes: 1154881.3.1704_56.peg

171. Tempol 4-O-Glucuronide beta-glucuronidase
   H2O + Tempol 4-O-Glucuronide → D-glucuronate + H+ + Tempol Hydroxylamine  (cytosol)
   Genes: 1154881.3.1704_56.peg

172. thiomethyl-sulphoxide-acetaminophen-glucuronide beta-glucuronidase
   H2O + thiomethyl-sulphoxide-acetaminophen-glucuronide → D-glucuronate + thiomethyl-sulphoxide-conjugate-acetaminophen  (cytosol)
   Genes: 1154881.3.1704_56.peg

173. Eltrombopag M3 (Glucuronide Conjugate) beta-glucuronidase
   2 S-Adenosyl-L-homocysteine + Eltrombopag M3 (Glucuronide Conjugate) + 4 H+ + 2 NADH → 2 S-Adenosyl-L-methionine + D-glucuronate + 2 NAD+ + Sb-611855 (Intermediate Of M3)  (cytosol)
   Genes: 1154881.3.1704_56.peg

174. glucuronide-conjugate of 3-methoxy-acetaminophen beta-glucuronidase
   S-Adenosyl-L-methionine + glucuronide-conjugate of 3-methoxy-acetaminophen + H2O → 3-methoxy-acetaminophen + S-Adenosyl-L-homocysteine + D-glucuronate + H+  (cytosol)
   Genes: 1154881.3.1704_56.peg